Histidine metabolism in Ligilactobacillus salivarius
Subsystem of Lactobacillus salivarius strain gul2 (Tjmoutinho/Lactobacillus), a genome-scale metabolic model of Ligilactobacillus salivarius. It holds 4 reactions and 4 genes.
The model file names no subsystems; reactions are grouped by the subsystem or pathway that their identifiers have in BiGG, VMH, KEGG or MetaCyc, so a group may be only a fragment of its pathway.

1. N-Formyl-L-aspartate amidohydrolase (rxn00376_c), EC 3.5.1.15, 3.5.1.8
   H2O + N-Formyl-L-aspartate <-> L-Aspartate + Formate  (cytosol)
   Genes: 1624__SBML_DOT8SBML_DOT__peg_._977

2. N-Formimino-L-glutamate formiminohydrolase (rxn01639_c), EC 3.5.3.8
   L-Glutamate + Formamide -> H2O + N-Formimino-L-glutamate  (cytosol)
   Genes: 1624__SBML_DOT8SBML_DOT__peg_._232

3. 5-Formiminotetrahydrofolate:L-glutamate N-formiminotransferase (rxn01641_c), EC 2.1.2.5
   L-Glutamate + 5-Formiminotetrahydrofolate <-> Tetrahydrofolate + N-Formimino-L-glutamate  (cytosol)
   Genes: 1624__SBML_DOT8SBML_DOT__peg_._174

4. D-erythro-1-(Imidazol-4-yl)glycerol 3-phosphate hydro-lyase (rxn02473_c), EC 4.2.1.19
   D-erythro-imidazol-glycerol-phosphate -> H2O + imidazole acetol-phosphate  (cytosol)
   Genes: 1624__SBML_DOT8SBML_DOT__peg_._1265